Transport, Outer Membrane in an organism or community that the file does not name
Subsystem of SRR9220487.asm1 (Gibbons-Lab/2021_microbiome_course_data), a genome-scale metabolic model of an organism or community that the file does not name. It holds 88 reactions and 27 genes.
The model file names no subsystems; reactions are grouped by the subsystem or pathway that their identifiers have in BiGG, VMH, KEGG or MetaCyc, so a group may be only a fragment of its pathway.

- 1,4-alpha-D-glucan [extracellular space] -> 1,4-alpha-D-glucan [periplasm]. 1,4-alpha-D-glucan transport via diffusion (extracellular to periplasm) irreversible (EC 2.4.1.161), encoded by k141_107_102. MetaNetX MNXR94694.
- 2,5-diketo-D-gluconate [extracellular space] <-> 2,5-diketo-D-gluconate [periplasm]. 2 5 diketo D gluconate transport via diffusion  extracellular to periplasm, no gene assigned.
- 3-Methylbutanoic acid [extracellular space] <-> 3-Methylbutanoic acid [periplasm]. 3-methylbutanoic acid transport via diffusion (extracellular to periplasm), no gene assigned. MetaNetX MNXR94918.
- 3-Oxoadipate [extracellular space] <-> 3-Oxoadipate [periplasm]. 3OXOADPt LPAREN ex RPAREN, no gene assigned. MetaNetX MNXR94968.
- 4-aminobenzoyl-glutamate [extracellular space] <-> 4-aminobenzoyl-glutamate [periplasm]. P-aminobenzoyl glutamate transport via diffusion (extracellular to periplasm), encoded by k141_109_165 or k141_2_97 or k141_57_9 or k141_99_5.
- 6 acetylthiohexanoic acid [extracellular space] -> 6 acetylthiohexanoic acid [periplasm]. 6 acetylthiohexanoic acid transport via diffusion  extracellular to periplasm, no gene assigned.
- N-Acetylneuraminate [extracellular space] <-> N-Acetylneuraminate [periplasm]. N-acetylneuraminate transport via diffusion (extracellular to periplasm), encoded by k141_109_165 or k141_24_117 or k141_99_5. Rhea 28991, 28992; MetaNetX MNXR95292.
- Adenosine [extracellular space] <-> Adenosine [periplasm]. Adenosine transport via diffusion (extracellular to periplasm), encoded by k141_121_92. MetaNetX MNXR95460.
- (2R,4S)-2-methyl-2,3,3,4-tetrahydroxytetrahydrofuran [extracellular space] <-> (2R,4S)-2-methyl-2,3,3,4-tetrahydroxytetrahydrofuran [periplasm]. Ai2 transport, outer membrane, encoded by k141_109_165 or k141_2_97 or k141_57_9 or k141_99_5.
- L alaninylhistidine [extracellular space] <-> L alaninylhistidine [periplasm]. L Alaninylhistidine transport via diffusion  extracellular to periplasm, no gene assigned.
- L alaninylleucine [extracellular space] <-> L alaninylleucine [periplasm]. L Alaninylleucine transport via diffusion  extracellular to periplasm, no gene assigned.
- L alaninylthreonine [extracellular space] <-> L alaninylthreonine [periplasm]. L Alaninylthreonine transport via diffusion  extracellular to periplasm, no gene assigned.
- L alaninyltryptophan [extracellular space] <-> L alaninyltryptophan [periplasm]. L Alaninyltryptophan transport via diffusion  extracellular to periplasm, no gene assigned.
- Ampicillin [extracellular space] <-> Ampicillin [periplasm]. Ampicilin transport  extracellular, no gene assigned.
- Arsenate [extracellular space] <-> Arsenate [periplasm]. Arsenate transporter (extracellular to periplasm), no gene assigned. MetaNetX MNXR96076.
- Benzoate [extracellular space] <-> Benzoate [periplasm]. Benzoate transport via diffusion (extracellular to periplasm), no gene assigned. Rhea 32811, 32812; MetaNetX MNXR96370.
- L-Carnosine [extracellular space] <-> L-Carnosine [periplasm]. L Carnosine transport via diffusion  extracellular to periplasm, no gene assigned.
- Chloramphenicol [periplasm] + H+ [periplasm] -> Chloramphenicol [extracellular space] + H+ [cytosol]. Chloramphenicol transport via TolC system, encoded by (k141_120_74 and k141_121_37 and k141_121_38) or (k141_121_37 and k141_121_38 and k141_33_70) or (k141_121_37 and k141_122_57 and k141_33_70) or (k141_33_220 and k141_33_221 and k141_33_222). MetaNetX MNXR96809.
- Carbon monoxide [extracellular space] <-> Carbon monoxide [periplasm]. Co transport via diffusion (extracellular to periplasm), spontaneous (no gene). MetaNetX MNXR96863.
- Coprogen [extracellular space] + H+ [periplasm] -> Coprogen [periplasm] + H+ [cytosol]. Coprogen transport via ton system (extracellular), encoded by (k141_152_22 and k141_33_38 and k141_33_39) or (k141_13_51 and k141_152_22 and k141_33_38 and k141_33_39). MetaNetX MNXR96875.
- Creatine cytosol [extracellular space] <-> Creatine cytosol [periplasm]. Creatine transport via diffusion  extracellular to periplasm, no gene assigned.
- Copper [extracellular space] + H+ [periplasm] -> Copper [periplasm] + H+ [cytosol]. Cupper transport via ton system  extracellular, encoded by k141_33_38 and k141_33_39.
- Deoxyadenosine [extracellular space] <-> Deoxyadenosine [periplasm]. Deoxyadenosine transport via diffusion (extracellular to periplasm), encoded by k141_121_92. MetaNetX MNXR97081.
- Deoxycytidine [extracellular space] <-> Deoxycytidine [periplasm]. Deoxycytidine transport via diffusion (extracellular to periplasm), encoded by k141_121_92. MetaNetX MNXR97208.
- Dodecanoate (n-C12:0) [extracellular space] -> Dodecanoate (n-C12:0) [periplasm]. Fatty acid (dodecanoate) transport via facilitated irreversible diffusion (extracellular to periplasm), encoded by k141_45_41. MetaNetX MNXR97211.
- D-Ornithine [extracellular space] <-> D-Ornithine [periplasm]. D ornithine transport via diffusion  extracellular to periplasm, no gene assigned.
- Doxorubicin [periplasm] + H+ [periplasm] -> Doxorubicin [extracellular space] + H+ [cytosol]. Doxorubicin transport via TolC system, encoded by (k141_121_37 and k141_121_38 and k141_33_70) or (k141_121_37 and k141_122_57 and k141_33_70). MetaNetX MNXR97761.
- Deoxyuridine [extracellular space] <-> Deoxyuridine [periplasm]. Deoxyuridine transport via diffusion (extracellular to periplasm), encoded by k141_121_92. MetaNetX MNXR97819.
- D Valine [extracellular space] <-> D Valine [periplasm]. D valine transport via diffusion  extracellular to periplasm, no gene assigned.
- FAD [periplasm] <-> FAD [extracellular space]. FAD transport, outer membrane, encoded by k141_109_165 or k141_2_97 or k141_57_9 or k141_99_5.
- Fe(III)dicitrate [extracellular space] + H+ [periplasm] -> Fe(III)dicitrate [periplasm] + H+ [cytosol]. Ferric-dicitrate transport via ton system (extracellular), encoded by (k141_33_38 and k141_33_39) or (k141_152_22 and k141_33_38 and k141_33_39) or (k141_33_38 and k141_33_39 and k141_44_2) or (k141_152_22 and k141_18_35 and k141_33_38 and k141_33_39). MetaNetX MNXR99509.
- Ferric 2,3-dihydroxybenzoylserine [extracellular space] + H+ [periplasm] -> Ferric 2,3-dihydroxybenzoylserine [periplasm] + H+ [cytosol]. Ferric 2,3-dihydroxybenzoylserine transport via ton system (extracellular), encoded by (k141_152_22 and k141_33_38 and k141_33_39) or (k141_109_106 and k141_152_22 and k141_33_38 and k141_33_39) or (k141_152_22 and k141_33_38 and k141_33_39 and k141_99_176). MetaNetX MNXR99512.
- Fe(III)hydroxamate [extracellular space] + H+ [periplasm] -> Fe(III)hydroxamate [periplasm] + H+ [cytosol]. Fe(III)hydroxamine transport via ton system (extracellular), encoded by (k141_152_22 and k141_33_38 and k141_33_39) or (k141_114_11 and k141_152_22 and k141_33_38 and k141_33_39). MetaNetX MNXR99521.
- Fe-enterobactin [extracellular space] + H+ [periplasm] -> Fe-enterobactin [periplasm] + H+ [cytosol]. Fe-enterobactin transport via ton system (extracellular), encoded by (k141_137_27 and k141_33_38 and k141_33_39) or (k141_152_22 and k141_33_38 and k141_33_39) or (k141_137_27 and k141_152_22 and k141_33_38 and k141_33_39). MetaNetX MNXR99549.
- Generic ferrioxamine-Fe-III [extracellular space] + H+ [periplasm] -> Generic ferrioxamine-Fe-III [periplasm] + H+ [cytosol]. Ferroxamine transport via ton system (extracellular), encoded by (k141_114_11 and k141_33_38 and k141_33_39) or (k141_152_22 and k141_33_38 and k141_33_39) or (k141_114_11 and k141_152_22 and k141_33_38 and k141_33_39). MetaNetX MNXR143102.
- FMN C17H19N4O9P [periplasm] <-> FMN C17H19N4O9P [extracellular space]. FMN transport, outer membrane, encoded by k141_109_165 or k141_2_97 or k141_57_9 or k141_99_5.
- Fusidic acid [periplasm] + H+ [periplasm] -> Fusidic acid [extracellular space] + H+ [cytosol]. Fusidic acid transport via TolC system, encoded by (k141_121_37 and k141_121_38 and k141_33_70) or (k141_121_37 and k141_122_57 and k141_33_70). MetaNetX MNXR99718.
- L glycinylglutamine [extracellular space] <-> L glycinylglutamine [periplasm]. L Glycinylglutamine transport via diffusion  extracellular to periplasm, no gene assigned.
- L glycinylglutamate [extracellular space] <-> L glycinylglutamate [periplasm]. L Histidinylglycine transport via diffusion  extracellular to periplasm, no gene assigned.
- Glycylglycine [extracellular space] <-> Glycylglycine [periplasm]. L Glycinylglycine transport via diffusion  extracellular to periplasm, no gene assigned.
- L Glycinylmethionine [extracellular space] <-> L Glycinylmethionine [periplasm]. L Glycinylmethionine transport via diffusion  extracellular to periplasm, no gene assigned.
- Glycylphenylalanine [extracellular space] <-> Glycylphenylalanine [periplasm]. L GlyPhe transport via diffusion  extracellular to periplasm, no gene assigned.
- L glycinylserine [extracellular space] <-> L glycinylserine [periplasm]. L Glycinylserine transport via diffusion  extracellular to periplasm, no gene assigned.
- Guanine [extracellular space] <-> Guanine [periplasm]. Guanine transport via diffusion (extracellular to periplasm), encoded by k141_121_92. MetaNetX MNXR100465.
- 3 Hydroxy 4 acetylthiobutanoic acid [periplasm] <-> 3 Hydroxy 4 acetylthiobutanoic acid [extracellular space]. S 3 Hydroxyacetylthio acid transport diffusion C40  extracellularperiplasm, no gene assigned.
- Hexadecanoate (n-C16:0) [extracellular space] -> Hexadecanoate (n-C16:0) [periplasm]. Hexadecanoate transport via facilitated irreversible diffusion (extracellular to periplasm), encoded by k141_45_41. Rhea 45256, 45257; MetaNetX MNXR99101.
- Hexadecenoate (n-C16:1) [extracellular space] -> Hexadecenoate (n-C16:1) [periplasm]. Hexadecenoate transport via facilitated irreversible diffusion (extracellular to periplasm), encoded by k141_45_41. MetaNetX MNXR99102.
- L histidinylglycine [extracellular space] <-> L histidinylglycine [periplasm]. L Histidinylglycine transport via diffusion  extracellular to periplasm, no gene assigned.
- L histidinylhistidine [extracellular space] <-> L histidinylhistidine [periplasm]. L Histidinylhistidine transport via diffusion  extracellular to periplasm, no gene assigned.
- 4-Hydroxyphenylacetate [extracellular space] <-> 4-Hydroxyphenylacetate [periplasm]. 4-hydroxyphenylacetate transport via diffusion (extracellular to periplasm), encoded by k141_109_165 or k141_2_97 or k141_57_9 or k141_99_5. MetaNetX MNXR95054.
- Heptanoate [extracellular space] -> Heptanoate [periplasm]. Heptanoate transport via diffusion  extracellular to periplasm, no gene assigned.
- Indole 3 acetate [periplasm] <-> Indole 3 acetate [extracellular space]. Indole 3 acetate transport  exterior, no gene assigned.
- Inosine [extracellular space] <-> Inosine [periplasm]. Inosine transport via diffusion (extracellular to periplasm), encoded by k141_121_92. MetaNetX MNXR100849.
- Leucylleucine [extracellular space] <-> Leucylleucine [periplasm]. Leucylleucine transport via diffusion  extracellular to periplasm, no gene assigned.
- Linoleic acid (all cis C18:2) n-6 [extracellular space] -> Linoleic acid (all cis C18:2) n-6 [periplasm]. Linoleic acid  n C182  transport periplasm, no gene assigned.
- Maltohexaose [extracellular space] -> Maltohexaose [periplasm]. Maltohexaose transport via diffusion (extracellular to periplasm) irreversible, encoded by k141_107_102. MetaNetX MNXR101354.
- Maltopentaose [extracellular space] -> Maltopentaose [periplasm]. MaltopentaoseMaltotriose transport via diffusion (extracellular to periplasm) irreversible, encoded by k141_107_102. MetaNetX MNXR101356.
- Maltotriose [extracellular space] -> Maltotriose [periplasm]. Maltotriose transport via diffusion (extracellular to periplasm) irreversible, encoded by k141_107_102. MetaNetX MNXR101359.
- Maltotetraose [extracellular space] -> Maltotetraose [periplasm]. MaltotetraoseMaltotriose transport via diffusion (extracellular to periplasm) irreversible, encoded by k141_107_102. MetaNetX MNXR101361.
- Maltose [extracellular space] -> Maltose [periplasm]. MaltoseMaltotriose transport via diffusion (extracellular to periplasm) irreversible, encoded by k141_107_102. Rhea 33171, 33172; MetaNetX MNXR101364.
- 1-O-methyl-Beta-D-glucuronate [extracellular space] <-> 1-O-methyl-Beta-D-glucuronate [periplasm]. 1-O-methyl-Beta-D-glucuronate via diffusion (extracellular), encoded by k141_109_165 or k141_2_97 or k141_57_9 or k141_99_5.
- Myo-Inositol hexakisphosphate [extracellular space] -> Myo-Inositol hexakisphosphate [periplasm]. Myo-inositol phosphate transport via diffusion (extracellular to periplasm), no gene assigned. MetaNetX MNXR101585.
- M-Xylene [extracellular space] <-> M-Xylene [periplasm]. M xylene  outer membrane porin transport, no gene assigned. MetaNetX MNXR101794.
- Nonanoate [extracellular space] -> Nonanoate [periplasm]. Nonanoate transport via diffusion  extracellular to periplasm, no gene assigned.
- Octadecanoate (n-C18:0) [extracellular space] -> Octadecanoate (n-C18:0) [periplasm]. Octadecanoate transport via facilitated irreversible diffusion (extracellular to periplasm), encoded by k141_45_41. Rhea 39807, 39808; MetaNetX MNXR99109.
- Octadecenoate (n-C18:1) [extracellular space] -> Octadecenoate (n-C18:1) [periplasm]. Octadecenoate (n-C18:1) transport via facilitated irreversible diffusion (extracellular to periplasm), encoded by k141_45_41. Rhea 33655, 33656; MetaNetX MNXR99110.
- Phenylethyl alcohol [extracellular space] <-> Phenylethyl alcohol [periplasm]. Phenylethanol transport difusion, no gene assigned.
- Pentanesulfonate [extracellular space] <-> Pentanesulfonate [periplasm]. Pentasulfonate transport via diffusion  extracellular to periplasm, no gene assigned. MetaNetX MNXR102485.
- 10 Phenyldecanoic acid [extracellular space] -> 10 Phenyldecanoic acid [periplasm]. 1  Phenyldecanoic acid transport via diffusion  extracellular to periplasm, no gene assigned.
- 7 Phenylheptanoic acid [extracellular space] -> 7 Phenylheptanoic acid [periplasm]. 7 Phenylheptanoic acid transport via diffusion  extracellular to periplasm, no gene assigned.
- 6 Phenylhexanoic acid [extracellular space] -> 6 Phenylhexanoic acid [periplasm]. 6 Phenylhexanoic transport via diffusion  extracellular to periplasm, no gene assigned.
- H+ [periplasm] + Protoheme [extracellular space] -> H+ [cytosol] + Protoheme [periplasm]. Heme ton dependend transport system  extracellular to periplasm, encoded by k141_155_19 and k141_33_38 and k141_33_39.
- 9 Phenylnonanoic acid [extracellular space] -> 9 Phenylnonanoic acid [periplasm]. 9 Phenylnonanoic acid transport via diffusion  extracellular to periplasm, no gene assigned.
- 8 Phenyloctanoic acid [extracellular space] -> 8 Phenyloctanoic acid [periplasm]. 8 Phenyloctanoic acid transport via diffusion  extracellular to periplasm, no gene assigned.
- 5 phenylvaleric acid [extracellular space] -> 5 phenylvaleric acid [periplasm]. 5 Phenylvaleric acid transport via diffusion  extracellular to periplasm, no gene assigned.
- Pentanoate [extracellular space] <-> Pentanoate [periplasm]. Pentanoate transport via diffusion (extracellular to periplasm), no gene assigned. MetaNetX MNXR103320.
- Petroselaidic acid [extracellular space] -> Petroselaidic acid [periplasm]. 6E  Octadec 6 enoic acid transport via facilitated irreversible diffusion  extracellular to periplasm, no gene assigned.
- P-methyltoluene [extracellular space] <-> P-methyltoluene [periplasm]. P xylene  outer membrane porin transport, no gene assigned. MetaNetX MNXR103388.
- H+ [periplasm] + Salmochelin-S4-Fe-III [extracellular space] -> H+ [cytosol] + Salmochelin-S4-Fe-III [periplasm]. Salmochelin S4 Fe III transport via ton system extracellular, encoded by (k141_109_106 and k141_152_22 and k141_33_38 and k141_33_39) or (k141_137_27 and k141_152_22 and k141_33_38 and k141_33_39). MetaNetX MNXR104258.
- H+ [periplasm] + Siroheme [extracellular space] -> H+ [cytosol] + Siroheme [periplasm]. Siroheme ton dependend transport system  extracellular to periplasm, encoded by k141_155_19 and k141_33_38 and k141_33_39.
- 2 4 6 Trinitrotoluene [extracellular space] -> 2 4 6 Trinitrotoluene [periplasm]. Trinitrotoluene transport via diffusion  extracellular to periplasm  irreversible, no gene assigned.
- Tetradecanoate (n-C14:0) [extracellular space] -> Tetradecanoate (n-C14:0) [periplasm]. Tetradecanoate transport via facilitated irreversible diffusion (extracellular to periplasm), encoded by k141_45_41. MetaNetX MNXR99092.
- Tetradecenoate (n-C14:1) [extracellular space] -> Tetradecenoate (n-C14:1) [periplasm]. Tetradecenoate transport via facilitated irreversible diffusion (extracellular to periplasm), encoded by k141_45_41. MetaNetX MNXR99096.
- H+ [periplasm] + Tetracycline [periplasm] -> H+ [cytosol] + Tetracycline [extracellular space]. Tetracycline transport via TolC system, encoded by (k141_120_74 and k141_121_37 and k141_121_38) or (k141_121_37 and k141_121_38 and k141_33_70) or (k141_121_37 and k141_122_57 and k141_33_70) or (k141_33_220 and k141_33_221 and k141_33_222). MetaNetX MNXR104977.
- Uridine [extracellular space] <-> Uridine [periplasm]. Uridine transport via diffusion (extracellular to periplasm), encoded by k141_121_92. MetaNetX MNXR105165.
- Vaccenic acid [extracellular space] -> Vaccenic acid [periplasm]. Vacenic acid  transport via  extracellular to periplasm, no gene assigned.
- Novobiocin [extracellular space] <-> Novobiocin [periplasm]. Novobiocin transport via diffusion (extracellular to periplasm), spontaneous (no gene). Rhea 35175, 35176; MetaNetX MNXR102008.
- H+ [periplasm] + Novobiocin [periplasm] -> H+ [cytosol] + Novobiocin [extracellular space]. Novobiocin transport via TolC system, encoded by (k141_121_37 and k141_121_38 and k141_33_70) or (k141_121_37 and k141_122_57 and k141_33_70). MetaNetX MNXR102009.